One subsystem of Model Exported from COBRA Toolbox (LucianaMartins26/DielModels), a genome-scale metabolic model of an organism or community that the file does not name: 15 reactions and 9 genes.
The model file names no subsystems; reactions are grouped by the subsystem or pathway that their identifiers have in BiGG, VMH, KEGG or MetaCyc, so a group may be only a fragment of its pathway.

reaction | equation | compartment | EC | gene rule | PMID
5-methyltetrahydrofolate:NADP+ oxidoreductase | NADP+ + 5_Methyltetrahydrofolate <-> H+ + NADPH + 5,10_Methylenetetrahydrofolate | cytosol | - | 102598073 and 102596086 | -
5,10-methylenetetrahydrofolate:NAD+ oxidoreductase | NAD+ + 5,10_Methylenetetrahydrofolate <-> NADH + 5,10_Methenyltetrahydrofolate | cytosol | - | - | -
5,10-Methenyltetrahydrofolate 5-hydrolase(decyclizing) | H2O + 5,10_Methenyltetrahydrofolate <-> H+ + 10_Formyltetrahydrofolate | cytosol | - | - | -
10-Formyltetrahydrofolate:L-methionyl-tRNA N-formyltransferase | 10_Formyltetrahydrofolate + L_Methionyl_tRNA <-> Tetrahydrofolate + N_Formylmethionyl_tRNA | cytosol | - | 102599634 | -
rxn03005 | H2O + 5,10_Methenyltetrahydrofolate + 5'_Phosphoribosylglycinamide <-> Tetrahydrofolate + 5'_Phosphoribosyl_N_formylglycinamide | cytosol | - | 102577623 | -
5,6,7,8-Tetrahydrofolate:NAD+ oxidoreductase | NAD+ + Tetrahydrofolate <-> NADH + H+ + Dihydrofolate | cytosol | - | 102593228 | -
5,6,7,8-Tetrahydrofolate:NADP+ oxidoreductase | NADP+ + Tetrahydrofolate <-> H+ + NADPH + Dihydrofolate | cytosol | - | 102593228 | -
Dihydrofolate:NAD+ oxidoreductase | NAD+ + Dihydrofolate <-> NADH + H+ + Folate | cytosol | - | 102593228 | -
5,6,7,8-Tetrahydrofolate:NAD+ oxidoreductase | 2 NAD+ + Tetrahydrofolate <-> 2 NADH + 2 H+ + Folate | cytosol | - | 102593228 | -
dihydrofolate reductase | 2 NADP+ + Tetrahydrofolate <-> 2 H+ + 2 NADPH + Folate | cytosol | - | 102593228 | -
Dihydrofolate:NADP+ oxidoreductase | NADP+ + Dihydrofolate <-> H+ + NADPH + Folate | cytosol | - | 102593228 | -
Formate:tetrahydrofolate ligase (ADP-forming) | ATP + Formate + Tetrahydrofolate -> ADP + Orthophosphate + 10_Formyltetrahydrofolate | cytosol | - | 102587729 | -
5-Formyltetrahydrofolate cyclo-ligase (ADP-forming) | H+ + ATP + 5_Formyltetrahydrofolate <-> ADP + Orthophosphate + 5,10_Methenyltetrahydrofolate | cytosol | - | 102583821 and 102601010 | -
S-Aminomethyldihydrolipoylprotein:(6S)-tetrahydrofolate | H2O + 5,10_Methenyltetrahydrofolate -> 5_Formyltetrahydrofolate | cytosol | - | 102602939 | -
5-methyltetrahydrofolate:NAD+ oxidoreductase | NAD+ + 5_Methyltetrahydrofolate <-> NADH + H+ + 5,10_Methylenetetrahydrofolate | cytosol | - | 102598073 and 102596086 | -

Subsystem: One carbon pool by folate